Organism: Homo sapiens
Category: Metabolite Pathway / Metabolic

Summary
A triglyceride (TG, triacylglycerol, TAG, or triacylglyceride) is an ester derived from glycerol and three fatty acids. Triglycerides are the main constituents of body fat in humans and other animals, as well as vegetable fat. They are also present in the blood to enable the bidirectional transference of adipose fat and blood glucose from the liver, and are a major component of human skin oils. (Wikipedia) De novo biosynthesis of triglycerides is also known as the phosphatidic acid pathway, and it is mainly associated with the liver and adipose tissue. All membrane-localized enzymes are coloured dark green in the image. First, dihydroxyacetone phosphate (or glycerone phosphate) from glycolysis is used by the cytosolic enzyme glycerol-3-phosphate dehydrogenase [NAD(+)] to synthesize sn-glycerol 3-phosphate. Second, the mitochondrial outer membrane enzyme glycerol-3-phosphate acyltransferase esterifies an acyl-group to the sn-1 position of sn-glycerol 3-phosphate to form 1-acyl-sn-glycerol 3-phosphate (lysophosphatidic acid or LPA). The next three steps are localized to the endoplasmic reticulum membrane. The enzyme 1-acyl-sn-glycerol-3-phosphate acyltransferase converts LPA into phosphatidic acid (1,2-diacyl-sn-glycerol 3-phosphate) by esterifying an acyl-group to the sn-2 position of the glycerol backbone. Next, magnesium-dependent phosphatidate phosphatase catalyzes the conversion of phosphatidic acid into diacylglycerol. Last, the enzyme diacylglycerol O-acyltransferase synthesizes triacylglycerol from diacylglycerol and a fatty acyl-CoA.

Proteins
Glycerol-3-phosphate acyltransferase 1, mitochondrial (GPAM, Q9HCL2); Glycerol-3-phosphate dehydrogenase [NAD(+)], cytoplasmic (GPD1, P21695); 1-acyl-sn-glycerol-3-phosphate acyltransferase alpha (AGPAT1, Q99943); Diacylglycerol O-acyltransferase 1 (DGAT1, O75907); Phosphatidate phosphatase LPIN1 (LPIN1, Q14693)

Metabolites
Clupanodonoyl-CoA; Coenzyme A; DG(20:0/18:1(9Z)/0:0); Dihydroxyacetone phosphate; Eicosanoyl-CoA; Glycerol 3-phosphate; Hydrogen Ion; LPA(20:0/0:0); NAD; NADH; Oleoyl-CoA; PA(20:0/18:1(9Z)); Phosphate; TG(20:0/18:1(9Z)/22:5(7Z,10Z,13Z,16Z,19Z)); Water

Reactions
1. NADH + Dihydroxyacetone phosphate + Hydrogen Ion => NAD + Glycerol 3-phosphate; enzyme: Glycerol-3-phosphate dehydrogenase [NAD(+)], cytoplasmic (GPD1)
2. Eicosanoyl-CoA + Glycerol 3-phosphate => Coenzyme A + LPA(20:0/0:0); enzyme: Glycerol-3-phosphate acyltransferase 1, mitochondrial (GPAM)
3. LPA(20:0/0:0) + Oleoyl-CoA => Coenzyme A + PA(20:0/18:1(9Z)); enzyme: 1-acyl-sn-glycerol-3-phosphate acyltransferase alpha (AGPAT1)
4. Water + PA(20:0/18:1(9Z)) => DG(20:0/18:1(9Z)/0:0) + Phosphate; enzyme: Phosphatidate phosphatase LPIN1 (LPIN1)
5. Clupanodonoyl-CoA + DG(20:0/18:1(9Z)/0:0) => Coenzyme A + TG(20:0/18:1(9Z)/22:5(7Z,10Z,13Z,16Z,19Z)); enzyme: Diacylglycerol O-acyltransferase 1 (DGAT1)

Linked pathways
Glycolysis via Dihydroxyacetone phosphate

References
PMID 18238778, PMID 21873652, PMID 16214399, PMID 8944226, PMID 24549054, PMID 7772607, PMID 14702039, PMID 17974005

Pathway: De Novo Triacylglycerol Biosynthesis TG(20:0/18:1(9Z)/22:5(7Z,10Z,13Z,16Z,19Z)) (SMP0019111, PW019986)